# Phosphatidylcholine biosynthesis PC(12:0/15:1(9Z)) (PW002827)

Organism: Saccharomyces cerevisiae S288C
Source: YMDB

## Reactions of these enzymes among the pathway's metabolites
1. PE(12:0/15:1(9Z)) + S-Adenosylmethionine => PE-NMe(12:0/15:1(9Z)) + Hydrogen Ion + S-Adenosylhomocysteine; enzyme: Phosphatidylethanolamine N-methyltransferase (PEM1)
2. PE-NMe(12:0/15:1(9Z)) + S-Adenosylmethionine => PE-NMe2(12:0/15:1(9Z)) + S-Adenosylhomocysteine + Hydrogen Ion; enzyme: Methylene-fatty-acyl-phospholipid synthase (OPI3)
3. PE-NMe2(12:0/15:1(9Z)) + S-Adenosylmethionine => S-Adenosylhomocysteine + Hydrogen Ion + PC(12:0/15:1(9Z)); enzyme: Methylene-fatty-acyl-phospholipid synthase (OPI3)
4. PE-NMe(12:0/15:1(9Z)) + S-Adenosyl-L-methionine => PE-NMe2(12:0/15:1(9Z)) + S-Adenosylhomocysteine + hydron; enzyme: Methylene-fatty-acyl-phospholipid synthase (OPI3)

## Proteins
Phosphatidylethanolamine N-methyltransferase (PEM1, YGR157W, P05374); Methylene-fatty-acyl-phospholipid synthase (OPI3, YJR073C, P05375)

## Metabolites
S-Adenosylhomocysteine; S-Adenosylmethionine; S-Adenosyl-L-methionine; hydron; PA(16:0/16:1(9Z)); PC(12:0/15:1(9Z)); PE-NMe2(12:0/15:1(9Z)); PE-NMe(12:0/15:1(9Z)); PE(12:0/15:1(9Z))